Organism: Salmonella enterica subsp. enterica serovar Agona str. SL483
Category: Metabolite Pathway / Metabolic
Propagated by homology from SMP0000991

Summary:
The biosynthesis of isoprenoids starts with a D-glyceraldehyde 3-phosphate interacting with a hydrogen ion through a 1-deoxyxylulose-5-phosphate synthase resulting in a carbon dioxide and 1-Deoxy-D-xylulose. The latter compound then interacts with a hydrogen ion through a NADPH driven 1-deoxy-D-xylulose 5-phosphate reductoisomerase resulting in a NADP and a 2-C-methyl-D-erythritol 4-phosphate. The latter compound then interacts with a cytidine triphosphate and a hydrogen ion through a 4-diphosphocytidyl-2C-methyl-D-erythritol synthase resulting in a pyrophosphate and a 4-(cytidine 5'-diphospho)-2-C-methyl-D-erythritol. The latter compound is then phosphorylated through an ATP driven 4-diphosphocytidyl-2-C-methylerythritol kinase resulting in a release of an ADP, a hydrogen ion and a 2-phospho-4-(cytidine 5'-diphospho)-2-C-methyl-D-erythritol. The latter compound then interacts with a 2C-methyl-D-erythritol 2,4-cyclodiphosphate synthase resulting in the release of a 2-C-methyl-D-erythritol-2,4-cyclodiphosphate resulting in the release of a cytidine monophosphate and 2-C-methyl-D-erythritol-2,4-cyclodiphosphate. The latter compound then interacts with a reduced flavodoxin through a 1-hydroxy-2-methyl-2-(E)-butenyl 4-diphosphate synthase resulting in the release of a water molecule, a hydrogen ion, an oxidized flavodoxin and a 1-hydroxy-2-methyl-2-(E)-butenyl 4-diphosphate. The compound 1-hydroxy-2-methyl-2-(E)-butenyl 4-diphosphate can interact with an NADPH,a hydrogen ion through a 1-hydroxy-2-methyl-2-(E)-butenyl 4-diphosphate reductase resulting in a NADP, a water molecule and either a Dimethylallylpyrophosphate or a Isopentenyl pyrophosphate. These two last compounds can be are isomers that can be produced through a isopentenyl diphosphate isomerase. Dimethylallylpyrophosphate interacts with the isopentenyl pyrophosphate through a geranyl diphosphate synthase / farnesyl diphosphate synthase resulting in a pyrophosphate and a geranyl--PP. The latter compound interacts with a Isopentenyl pyrophosphate through a geranyl diphosphate synthase / farnesyl diphosphate synthase resulting in the release of a pyrophosphate and a farnesyl pyrophosphate. The latter compound interacts with isopentenyl pyrophosphate either through a undecaprenyl diphosphate synthase resulting in a release of a pyrophosphate and a di-trans,octa-cis-undecaprenyl diphosphate or through a octaprenyl diphosphate synthase resulting in a pyrophosphate and an octaprenyl diphosphate

Pathway: Secondary Metabolites: Isoprenoid Biosynthesis (Nonmevalonate Pathway) (SMP0446136)